Glycine, serine and threonine metabolism in Lactobacillus johnsonii
Subsystem of Lactobacillus johnsonii strain UMNLJ22 (Tjmoutinho/Lactobacillus), a genome-scale metabolic model of Lactobacillus johnsonii. It holds 6 reactions and 6 genes.
The model file names no subsystems; reactions are grouped by the subsystem or pathway that their identifiers have in BiGG, VMH, KEGG or MetaCyc, so a group may be only a fragment of its pathway.

reaction | equation | compartment | EC | gene rule | PMID
ATP:(R)-glycerate 3-phosphotransferase | ATP + Glycerate <-> ADP + H+ + 3-Phosphoglycerate | cytosol | 2.7.1.31 | 33959_._306_._peg_._1357 or 33959_._306_._peg_._1164 | -
rxn12191 | NADP + Choline <-> NADPH + H+ + Betaine aldehyde | cytosol | 1.1.1.-, 1.1.1.1 | 33959_._306_._peg_._99 | -
choline dehydrogenase | NAD + Choline <-> NADH + H+ + Betaine aldehyde | cytosol | 1.1.1.1 | 33959_._306_._peg_._99 | -
S-Adenosyl-L-methionine:glycine N-methyltransferase | S-Adenosyl-homocysteine + H+ + Sarcosine -> S-Adenosyl-L-methionine + Glycine | cytosol | 2.1.1.156, 2.1.1.162, 2.1.1.20 | - | -
5,10-Methylenetetrahydrofolate:glycine hydroxymethyltransferase | H2O + Glycine + 5-10-Methylenetetrahydrofolate <-> L-Serine + Tetrahydrofolate | cytosol | 2.1.2.1 | 33959_._306_._peg_._766 | -
L-serine ammonia-lyase | L-Serine -> NH3 + Pyruvate | cytosol | 4.2.1.13, 4.3.1.17, 4.3.1.19 | 33959_._306_._peg_._1302 and 33959_._306_._peg_._1303 | -

Genes: 33959_._306_._peg_._1302, 33959_._306_._peg_._1303, 33959_._306_._peg_._1357, 33959_._306_._peg_._1164, 33959_._306_._peg_._766, 33959_._306_._peg_._99